Biosynthesis of nucleotide sugars - Roseateles depolymerans
KEGG pathway rdp01250
Organism: Roseateles depolymerans (Prokaryotes > Bacteria > Betaproteobacteria > Roseateles)
Derived from the reference map by orthology, which does not show that the pathway is active here.
Class: Pathway map

## UDP-MurNAc biosynthesis, Fru-6P => UDP-MurNAc (module M00995, complete in this genome)
1. D-Fructose 6-phosphate => D-Glucosamine 6-phosphate. L-Glutamine + D-Fructose 6-phosphate <=> L-Glutamate + D-Glucosamine 6-phosphate (R00768, EC 2.6.1.16). Catalysed by glutamine---fructose-6-phosphate transaminase (isomerizing): RD2015_532, RD2015_675.
2. D-Glucosamine 6-phosphate => alpha-D-Glucosamine 1-phosphate. alpha-D-Glucosamine 1-phosphate <=> D-Glucosamine 6-phosphate (R02060, EC 5.4.2.10). Catalysed by phosphoglucosamine mutase: RD2015_2137.
3. alpha-D-Glucosamine 1-phosphate => N-Acetyl-alpha-D-glucosamine 1-phosphate. Acetyl-CoA + alpha-D-Glucosamine 1-phosphate <=> CoA + N-Acetyl-alpha-D-glucosamine 1-phosphate (R05332, EC 2.3.1.157). Catalysed by bifunctional UDP-N-acetylglucosamine pyrophosphorylase / glucosamine-1-phosphate N-acetyltransferase: RD2015_4269.
4. N-Acetyl-alpha-D-glucosamine 1-phosphate => UDP-N-acetyl-alpha-D-glucosamine. UTP + N-Acetyl-alpha-D-glucosamine 1-phosphate <=> Diphosphate + UDP-N-acetyl-alpha-D-glucosamine (R00416, EC 2.7.7.23). Catalysed by bifunctional UDP-N-acetylglucosamine pyrophosphorylase / glucosamine-1-phosphate N-acetyltransferase: RD2015_4269.
5. UDP-N-acetyl-alpha-D-glucosamine => UDP-N-acetyl-3-(1-carboxyvinyl)-D-glucosamine. Phosphoenolpyruvate + UDP-N-acetyl-alpha-D-glucosamine <=> UDP-N-acetyl-3-(1-carboxyvinyl)-D-glucosamine + Orthophosphate (R00660, EC 2.5.1.7). Catalysed by UDP-N-acetylglucosamine 1-carboxyvinyltransferase: RD2015_4808.
6. UDP-N-acetyl-3-(1-carboxyvinyl)-D-glucosamine => UDP-N-acetylmuramate. UDP-N-acetylmuramate + NAD+ <=> UDP-N-acetyl-3-(1-carboxyvinyl)-D-glucosamine + NADH + H+ (R03191, EC 1.3.1.98). Catalysed by UDP-N-acetylmuramate dehydrogenase: RD2015_3575. Alternatively: UDP-N-acetylmuramate + NADP+ <=> UDP-N-acetyl-3-(1-carboxyvinyl)-D-glucosamine + NADPH + H+ (R03192, EC 1.3.1.98). Catalysed by UDP-N-acetylmuramate dehydrogenase: RD2015_3575.

## CMP-KDO biosynthesis, ribulose-5P => CMP-KDO (module M00063, complete in this genome)
1. D-Ribulose 5-phosphate => D-Arabinose 5-phosphate. D-Arabinose 5-phosphate <=> D-Ribulose 5-phosphate (R01530, EC 5.3.1.13). Catalysed by arabinose-5-phosphate isomerase: RD2015_4828.
2. D-Arabinose 5-phosphate => 3-Deoxy-D-manno-octulosonate 8-phosphate. 3-Deoxy-D-manno-octulosonate 8-phosphate + Orthophosphate <=> Phosphoenolpyruvate + D-Arabinose 5-phosphate + H2O (R03254, EC 2.5.1.55). Catalysed by 2-dehydro-3-deoxyphosphooctonate aldolase (KDO 8-P synthase): RD2015_3864.
3. 3-Deoxy-D-manno-octulosonate 8-phosphate => 3-Deoxy-D-manno-octulosonate. 3-Deoxy-D-manno-octulosonate 8-phosphate + H2O <=> 3-Deoxy-D-manno-octulosonate + Orthophosphate (R03350, EC 3.1.3.45). Catalysed by 3-deoxy-D-manno-octulosonate 8-phosphate phosphatase (KDO 8-P phosphatase): RD2015_4827.
4. 3-Deoxy-D-manno-octulosonate => CMP-3-deoxy-D-manno-octulosonate. CTP + 3-Deoxy-D-manno-octulosonate <=> Diphosphate + CMP-3-deoxy-D-manno-octulosonate (R03351, EC 2.7.7.38). Catalysed by 3-deoxy-manno-octulosonate cytidylyltransferase (CMP-KDO synthetase): RD2015_3313.

## dTDP-L-Rha biosynthesis, Glc-1P => dTDP-L-Rha (module M00793, complete in this genome)
1. D-Glucose 1-phosphate => dTDP-glucose. dTTP + D-Glucose 1-phosphate <=> Diphosphate + dTDP-glucose (R02328, EC 2.7.7.24). Catalysed by glucose-1-phosphate thymidylyltransferase: RD2015_3861.
2. dTDP-glucose => dTDP-4-oxo-6-deoxy-D-glucose. dTDP-glucose <=> dTDP-4-oxo-6-deoxy-D-glucose + H2O (R06513, EC 4.2.1.46). Catalysed by dTDP-glucose 4,6-dehydratase: RD2015_3859.
3. dTDP-4-oxo-6-deoxy-D-glucose <=> dTDP-4-dehydro-beta-L-rhamnose (R06514, EC 5.1.3.13). Catalysed by dTDP-4-dehydrorhamnose 3,5-epimerase: RD2015_3862, RD2015_4040.
4. dTDP-4-dehydro-beta-L-rhamnose => dTDP-L-rhamnose. dTDP-L-rhamnose + NADP+ <=> dTDP-4-dehydro-beta-L-rhamnose + NADPH + H+ (R02777, EC 1.1.1.133). Catalysed by dTDP-4-dehydrorhamnose reductase: RD2015_3860.

## UDP-MurNAc biosynthesis, anhMurNAc => UDP-MurNAc (module M00996, complete in this genome)
1. 1,6-Anhydro-N-acetyl-beta-muramate => N-Acetylmuramic acid 6-phosphate. ATP + 1,6-Anhydro-N-acetyl-beta-muramate + H2O <=> ADP + N-Acetylmuramic acid 6-phosphate (R12755, EC 2.7.1.170). Catalysed by anhydro-N-acetylmuramic acid kinase: RD2015_935.
2. N-Acetylmuramic acid 6-phosphate => N-Acetylmuramate. N-Acetylmuramic acid 6-phosphate + H2O <=> N-Acetylmuramate + Orthophosphate (R11785, EC 3.1.3.105). Catalysed by N-acetyl-D-muramate 6-phosphate phosphatase: RD2015_1868.
3. N-Acetylmuramate => N-Acetylmuramic acid alpha-1-phosphate. N-Acetylmuramate + ATP <=> N-Acetylmuramic acid alpha-1-phosphate + ADP (R11024, EC 2.7.1.221). Catalysed by N-acetylmuramate 1-kinase: RD2015_4587.
4. N-Acetylmuramic acid alpha-1-phosphate => UDP-N-acetylmuramate. N-Acetylmuramic acid alpha-1-phosphate + UTP <=> UDP-N-acetylmuramate + Diphosphate (R11025, EC 2.7.7.99). Catalysed by N-acetyl-alpha-D-muramate 1-phosphate uridylyltransferase: RD2015_4529.

## GDP-Man biosynthesis, Fru-6P => GDP-Man (module M01000, complete in this genome)
1. D-Fructose 6-phosphate <=> D-Mannose 6-phosphate. D-Mannose 6-phosphate <=> D-Fructose 6-phosphate (R00772, EC 5.3.1.8). Catalysed by mannose-1-phosphate guanylyltransferase / mannose-6-phosphate isomerase: RD2015_3857.
2. D-Mannose 6-phosphate <=> D-Mannose 1-phosphate (R01818, EC 5.4.2.8). Catalysed by phosphomannomutase: RD2015_2347.
3. D-Mannose 1-phosphate => GDP-mannose. GTP + D-Mannose 1-phosphate <=> Diphosphate + GDP-mannose (R00885, EC 2.7.7.13). Catalysed by mannose-1-phosphate guanylyltransferase / mannose-6-phosphate isomerase: RD2015_3857.

## UDP-Gal biosynthesis, Gal => UDP-Gal (module M00554, complete in this genome)
1. alpha-D-Galactose => alpha-D-Galactose 1-phosphate. ATP + alpha-D-Galactose <=> ADP + alpha-D-Galactose 1-phosphate (R01092, EC 2.7.1.6). Catalysed by galactokinase: RD2015_2683.
2. alpha-D-Galactose 1-phosphate => UDP-alpha-D-galactose. UDP-glucose + alpha-D-Galactose 1-phosphate <=> D-Glucose 1-phosphate + UDP-alpha-D-galactose (R00955, EC 2.7.7.12). Catalysed by UDPglucose--hexose-1-phosphate uridylyltransferase: RD2015_2682.

## UDP-GlcA/GalA biosynthesis, UDP-Glc => UDP-GlcA => UDP-GalA (module M00999, complete in this genome)
1. UDP-glucose => UDP-glucuronate. UDP-glucose + H2O + 2 NAD+ <=> UDP-glucuronate + 2 NADH + 2 H+ (R00286, EC 1.1.1.22). Catalysed by UDPglucose 6-dehydrogenase: RD2015_3865.
2. UDP-glucuronate <=> UDP-D-galacturonate (R01385, EC 5.1.3.6). Catalysed by UDP-glucuronate 4-epimerase: RD2015_3866.

## UDP-Galf biosynthesis, UDP-Glc => UDP-Galf (module M01004, complete in this genome)
1. UDP-glucose <=> UDP-alpha-D-galactose (R00291, EC 5.1.3.2). Catalysed by UDP-glucose 4-epimerase: RD2015_3856, RD2015_4044, RD2015_4049.
2. UDP-alpha-D-galactose <=> UDP-alpha-D-galactofuranose (R00505, EC 5.4.99.9). Catalysed by UDP-galactopyranose mutase: RD2015_1852.

## ADP-LDmanHep biosynthesis, sedoheptulose-7P => ADP-LDmanHep (module M00064, partly present)
1. Sedoheptulose 7-phosphate <=> D-glycero-beta-D-manno-Heptose 7-phosphate (R05645, EC 5.3.1.28). Catalysed by D-sedoheptulose 7-phosphate isomerase: RD2015_2041, RD2015_4053, RD2015_721, RD2015_923.
2. D-glycero-beta-D-manno-Heptose 7-phosphate => D-glycero-beta-D-manno-Heptose 1,7-bisphosphate. ATP + D-glycero-beta-D-manno-Heptose 7-phosphate <=> ADP + D-glycero-beta-D-manno-Heptose 1,7-bisphosphate (R05646, EC 2.7.1.167). Catalysed by D-glycero-beta-D-manno-heptose-7-phosphate kinase: RD2015_2042, RD2015_722.
3. D-glycero-beta-D-manno-Heptose 1,7-bisphosphate => D-glycero-beta-D-manno-Heptose 1-phosphate. D-glycero-beta-D-manno-Heptose 1,7-bisphosphate + H2O <=> D-glycero-beta-D-manno-Heptose 1-phosphate + Orthophosphate (R05647, EC 3.1.3.82). Catalysed by D-glycero-D-manno-heptose 1,7-bisphosphate phosphatase: RD2015_4383, RD2015_724.
4. D-glycero-beta-D-manno-Heptose 1-phosphate => ADP-D-glycero-beta-D-manno-heptose. ATP + D-glycero-beta-D-manno-Heptose 1-phosphate <=> Diphosphate + ADP-D-glycero-beta-D-manno-heptose (R05644, EC 2.7.7.70). Catalysed by D-glycero-beta-D-manno-heptose 1-phosphate adenylyltransferase: RD2015_2043, RD2015_723.
5. ADP-D-glycero-beta-D-manno-heptose => ADP-L-glycero-beta-D-manno-heptose. Reaction R05176. No gene is listed for this step.

## CDP-Tyv biosynthesis, Glc-1P => CDP-Par => CDP-Tyv (module M01029, partly present)
1. D-Glucose 1-phosphate => CDP-glucose. CTP + D-Glucose 1-phosphate <=> Diphosphate + CDP-glucose (R00956, EC 2.7.7.33). Catalysed by glucose-1-phosphate cytidylyltransferase: RD2015_4037.
2. CDP-glucose => CDP-4-dehydro-6-deoxy-D-glucose. CDP-glucose <=> CDP-4-dehydro-6-deoxy-D-glucose + H2O (R02426, EC 4.2.1.45). Catalysed by CDP-glucose 4,6-dehydratase: RD2015_4038.
3. CDP-4-dehydro-6-deoxy-D-glucose => CDP-4-dehydro-3,6-dideoxy-D-glucose. CDP-4-dehydro-3,6-dideoxy-D-glucose + NAD+ + H2O <=> CDP-4-dehydro-6-deoxy-D-glucose + NADH + H+ (R03391, EC 1.17.1.1). Catalysed by CDP-4-dehydro-6-deoxyglucose reductase, E3: RD2015_2795, RD2015_4036; CDP-4-dehydro-6-deoxyglucose reductase, E1: RD2015_4039. Alternatively: CDP-4-dehydro-3,6-dideoxy-D-glucose + NADP+ + H2O <=> CDP-4-dehydro-6-deoxy-D-glucose + NADPH + H+ (R03392, EC 1.17.1.1). Catalysed by CDP-4-dehydro-6-deoxyglucose reductase, E3: RD2015_2795, RD2015_4036; CDP-4-dehydro-6-deoxyglucose reductase, E1: RD2015_4039.
4. CDP-4-dehydro-3,6-dideoxy-D-glucose => CDP-3,6-dideoxy-D-glucose. Reaction R04265. No gene is listed for this step.
5. CDP-3,6-dideoxy-D-glucose => CDP-3,6-dideoxy-D-mannose. Reaction R04266. No gene is listed for this step.

## UDP-ManNAc3NAcA biosynthesis, UDP-GlcNAc => UDP-ManNAc3NAcA (module M01035, partly present)
1. UDP-N-acetyl-alpha-D-glucosamine => UDP-N-acetyl-2-amino-2-deoxy-D-glucuronate. UDP-N-acetyl-alpha-D-glucosamine + 2 NAD+ + H2O <=> UDP-N-acetyl-2-amino-2-deoxy-D-glucuronate + 2 NADH + 2 H+ (R00421, EC 1.1.1.136). Catalysed by UDP-N-acetyl-D-glucosamine/UDP-N-acetyl-D-galactosamine dehydrogenase: RD2015_3858.
2. UDP-N-acetyl-2-amino-2-deoxy-D-glucuronate => UDP-2-acetamido-2-deoxy-alpha-D-ribo-hex-3-uluronate. UDP-N-acetyl-2-amino-2-deoxy-D-glucuronate + NAD+ <=> UDP-2-acetamido-2-deoxy-alpha-D-ribo-hex-3-uluronate + NADH + H+ (R10140, EC 1.1.1.335). Catalysed by UDP-N-acetyl-2-amino-2-deoxyglucuronate dehydrogenase: RD2015_4065.
3. UDP-2-acetamido-2-deoxy-alpha-D-ribo-hex-3-uluronate => UDP-2-acetamido-3-amino-2,3-dideoxy-alpha-D-glucuronate. UDP-2-acetamido-2-deoxy-alpha-D-ribo-hex-3-uluronate + L-Glutamate <=> UDP-2-acetamido-3-amino-2,3-dideoxy-alpha-D-glucuronate + 2-Oxoglutarate (R10141, EC 2.6.1.98). Catalysed by UDP-2-acetamido-2-deoxy-ribo-hexuluronate aminotransferase: RD2015_4063.
4. UDP-2-acetamido-3-amino-2,3-dideoxy-alpha-D-glucuronate => UDP-2,3-diacetamido-2,3-dideoxy-alpha-D-glucuronate. Acetyl-CoA + UDP-2-acetamido-3-amino-2,3-dideoxy-alpha-D-glucuronate <=> CoA + UDP-2,3-diacetamido-2,3-dideoxy-alpha-D-glucuronate (R10100, EC 2.3.1.201). Catalysed by UDP-2-acetamido-3-amino-2,3-dideoxy-glucuronate N-acetyltransferase: RD2015_4064.
5. UDP-2,3-diacetamido-2,3-dideoxy-alpha-D-glucuronate => UDP-2,3-diacetamido-2,3-dideoxy-alpha-D-mannuronate. Reaction R09600. No gene is listed for this step.

## GDP-DDmanHep biosynthesis, sedoheptulose-7P => GDP-DDmanHep (module M01028, partly present)
1. Sedoheptulose 7-phosphate <=> D-glycero-alpha-D-manno-Heptose 7-phosphate (R09769, EC 5.3.1.28). Catalysed by D-sedoheptulose 7-phosphate isomerase: RD2015_2041, RD2015_4053, RD2015_721, RD2015_923.
2. D-glycero-alpha-D-manno-Heptose 7-phosphate => D-glycero-alpha-D-manno-Heptose 1,7-bisphosphate. D-glycero-alpha-D-manno-Heptose 7-phosphate + ATP <=> D-glycero-alpha-D-manno-Heptose 1,7-bisphosphate + ADP (R09770, EC 2.7.1.168). Catalysed by D-glycero-alpha-D-manno-heptose-7-phosphate kinase: RD2015_4052.
3. D-glycero-alpha-D-manno-Heptose 1,7-bisphosphate => D-glycero-alpha-D-manno-Heptose 1-phosphate. D-glycero-alpha-D-manno-Heptose 1,7-bisphosphate + H2O <=> D-glycero-alpha-D-manno-Heptose 1-phosphate + Orthophosphate (R09771, EC 3.1.3.83). Catalysed by D-glycero-D-manno-heptose 1,7-bisphosphate phosphatase: RD2015_4383, RD2015_724.
4. D-glycero-alpha-D-manno-Heptose 1-phosphate => GDP-D-glycero-alpha-D-manno-heptose. Reaction R09772. No gene is listed for this step.

## UDP-Glc biosynthesis, Glc => UDP-Glc (module M00549, partly present)
1. alpha-D-Glucose => alpha-D-Glucose 6-phosphate. ATP + alpha-D-Glucose <=> ADP + alpha-D-Glucose 6-phosphate (R01786, EC 2.7.1.2). Catalysed by glucokinase: RD2015_3130, RD2015_3675.
2. alpha-D-Glucose 6-phosphate => D-Glucose 1-phosphate. Reaction R00959. No gene is listed for this step.
3. D-Glucose 1-phosphate => UDP-glucose. UTP + D-Glucose 1-phosphate <=> Diphosphate + UDP-glucose (R00289, EC 2.7.7.9). Catalysed by UTP--glucose-1-phosphate uridylyltransferase: RD2015_2789.

## Further reactions
- UDP-N-acetyl-D-galactosamine => UDP-N-acetyl-D-galactosaminuronic acid. UDP-N-acetyl-D-galactosamine + 2 NAD+ + H2O <=> UDP-N-acetyl-D-galactosaminuronic acid + 2 NADH + 2 H+ (R06894, EC 1.1.1.-). Catalysed by UDP-N-acetyl-D-glucosamine/UDP-N-acetyl-D-galactosamine dehydrogenase: RD2015_3858.
- UDP-glucuronate => UDP-D-xylose. UDP-glucuronate <=> UDP-D-xylose + CO2 (R01384, EC 4.1.1.35). Catalysed by UDP-glucuronate decarboxylase: RD2015_2037.
- UDP-N-acetyl-alpha-D-glucosamine <=> UDP-N-acetyl-D-mannosamine (R00420, EC 5.1.3.14). Catalysed by UDP-N-acetylglucosamine 2-epimerase (non-hydrolysing): RD2015_3863.
- alpha-D-Glucose 6-phosphate <=> D-Fructose 6-phosphate (R13199, EC 5.3.1.9). Catalysed by glucose-6-phosphate isomerase: RD2015_994.
- UDP-L-arabinose <=> UDP-L-arabinofuranose (R09009, EC 5.4.99.9). Catalysed by UDP-galactopyranose mutase: RD2015_1852.
- N-Acetyl-D-glucosamine => N-Acetyl-alpha-D-glucosamine 1-phosphate. N-Acetyl-D-glucosamine + ATP <=> N-Acetyl-alpha-D-glucosamine 1-phosphate + ADP (R08968, EC 2.7.1.162, 2.7.1.-). Catalysed by N-acetylmuramate 1-kinase: RD2015_4587.
- D-Fructose => D-Fructose 6-phosphate. ATP + D-Fructose <=> ADP + D-Fructose 6-phosphate (R00760, EC 2.7.1.4). Catalysed by fructokinase: RD2015_1537, RD2015_3057, RD2015_3436.

## Modules complete in this genome
- CMP-KDO biosynthesis, ribulose-5P => CMP-KDO (M00063)
- UDP-Gal biosynthesis, Gal => UDP-Gal (M00554)
- dTDP-L-Rha biosynthesis, Glc-1P => dTDP-L-Rha (M00793)
- UDP-GlcNAc biosynthesis, prokaryotes, Fru-6P => UDP-GlcNAc (M00909)
- UDP-MurNAc biosynthesis, Fru-6P => UDP-MurNAc (M00995)
- UDP-GlcA/GalA biosynthesis, UDP-Glc => UDP-GlcA => UDP-GalA (M00999)
- UDP-MurNAc biosynthesis, anhMurNAc => UDP-MurNAc (M00996)
- UDP-Galf biosynthesis, UDP-Glc => UDP-Galf (M01004)
- GDP-Man biosynthesis, Fru-6P => GDP-Man (M01000)
